Fatty acid metabolism - Sinomonas atrocyanea
KEGG pathway satk01212
Organism: Sinomonas atrocyanea (Prokaryotes > Bacteria > Actinomycetota > Sinomonas)
Projected from a reference pathway through KEGG orthologs, so not all of it need apply to this organism.
Class: Pathway map

beta-Oxidation (module M00087, partly present):
1) Palmitoyl-CoA => trans-Hexadec-2-enoyl-CoA. Palmitoyl-CoA + FAD <=> trans-Hexadec-2-enoyl-CoA + FADH2 (R01279, EC 1.3.3.6, 1.3.8.7). Catalysed by acyl-CoA oxidase: SA2016_2013; acyl-CoA dehydrogenase: SA2016_2249.
2) trans-Hexadec-2-enoyl-CoA <=> (S)-3-Hydroxyhexadecanoyl-CoA. Reaction R04738. No gene is listed for this step.
3) (S)-3-Hydroxyhexadecanoyl-CoA <=> 3-Oxopalmitoyl-CoA. Reaction R04737. No gene is listed for this step.
4) 3-Oxopalmitoyl-CoA <=> Tetradecanoyl-CoA + Acetyl-CoA. Tetradecanoyl-CoA + Acetyl-CoA <=> CoA + 3-Oxopalmitoyl-CoA (R03991, EC 2.3.1.16). Catalysed by acetyl-CoA acyltransferase: SA2016_1890.
5) Tetradecanoyl-CoA => trans-Tetradec-2-enoyl-CoA. Tetradecanoyl-CoA + FAD <=> trans-Tetradec-2-enoyl-CoA + FADH2 (R03990, EC 1.3.3.6, 1.3.8.7). Catalysed by acyl-CoA oxidase: SA2016_2013; acyl-CoA dehydrogenase: SA2016_2249.
6) trans-Tetradec-2-enoyl-CoA <=> (S)-3-Hydroxytetradecanoyl-CoA. Reaction R04740. No gene is listed for this step.
7) (S)-3-Hydroxytetradecanoyl-CoA <=> 3-Oxotetradecanoyl-CoA. Reaction R04739. No gene is listed for this step.
8) 3-Oxotetradecanoyl-CoA <=> Lauroyl-CoA + Acetyl-CoA. Lauroyl-CoA + Acetyl-CoA <=> CoA + 3-Oxotetradecanoyl-CoA (R03858, EC 2.3.1.16). Catalysed by acetyl-CoA acyltransferase: SA2016_1890.
9) Lauroyl-CoA => 2-trans-Dodecenoyl-CoA. Lauroyl-CoA + FAD <=> 2-trans-Dodecenoyl-CoA + FADH2 (R03857, EC 1.3.3.6, 1.3.8.7). Catalysed by acyl-CoA oxidase: SA2016_2013; acyl-CoA dehydrogenase: SA2016_2249.
10) 2-trans-Dodecenoyl-CoA <=> (S)-3-Hydroxydodecanoyl-CoA. Reaction R04170. No gene is listed for this step.
11) (S)-3-Hydroxydodecanoyl-CoA <=> 3-Oxododecanoyl-CoA. Reaction R04741. No gene is listed for this step.
12) 3-Oxododecanoyl-CoA <=> Decanoyl-CoA + Acetyl-CoA. Decanoyl-CoA + Acetyl-CoA <=> CoA + 3-Oxododecanoyl-CoA (R04742, EC 2.3.1.16). Catalysed by acetyl-CoA acyltransferase: SA2016_1890.
13) Decanoyl-CoA => trans-Dec-2-enoyl-CoA. Decanoyl-CoA + FAD <=> trans-Dec-2-enoyl-CoA + FADH2 (R04754, EC 1.3.3.6, 1.3.8.7). Catalysed by acyl-CoA oxidase: SA2016_2013; acyl-CoA dehydrogenase: SA2016_2249.
14) trans-Dec-2-enoyl-CoA <=> (S)-Hydroxydecanoyl-CoA. Reaction R04744. No gene is listed for this step.
15) (S)-Hydroxydecanoyl-CoA <=> 3-Oxodecanoyl-CoA. Reaction R04743. No gene is listed for this step.
16) 3-Oxodecanoyl-CoA <=> Octanoyl-CoA + Acetyl-CoA. Octanoyl-CoA + Acetyl-CoA <=> CoA + 3-Oxodecanoyl-CoA (R03778, EC 2.3.1.16). Catalysed by acetyl-CoA acyltransferase: SA2016_1890.
17) Octanoyl-CoA => trans-Oct-2-enoyl-CoA. Octanoyl-CoA + FAD <=> trans-Oct-2-enoyl-CoA + FADH2 (R03777, EC 1.3.3.6, 1.3.8.7). Catalysed by acyl-CoA oxidase: SA2016_2013; acyl-CoA dehydrogenase: SA2016_2249.
18) trans-Oct-2-enoyl-CoA <=> (S)-3-Hydroxyoctanoyl-CoA. Reaction R04746. No gene is listed for this step.
19) (S)-3-Hydroxyoctanoyl-CoA <=> 3-Oxooctanoyl-CoA. Reaction R04745. No gene is listed for this step.
20) 3-Oxooctanoyl-CoA <=> Hexanoyl-CoA + Acetyl-CoA. Hexanoyl-CoA + Acetyl-CoA <=> CoA + 3-Oxooctanoyl-CoA (R04747, EC 2.3.1.16). Catalysed by acetyl-CoA acyltransferase: SA2016_1890.
21) Hexanoyl-CoA => trans-Hex-2-enoyl-CoA. Hexanoyl-CoA + FAD <=> trans-Hex-2-enoyl-CoA + FADH2 (R04751, EC 1.3.3.6, 1.3.8.7). Catalysed by acyl-CoA oxidase: SA2016_2013; acyl-CoA dehydrogenase: SA2016_2249.
22) trans-Hex-2-enoyl-CoA <=> (S)-Hydroxyhexanoyl-CoA. Reaction R04749. No gene is listed for this step.
23) (S)-Hydroxyhexanoyl-CoA <=> 3-Oxohexanoyl-CoA. Reaction R04748. No gene is listed for this step.
24) 3-Oxohexanoyl-CoA <=> Butanoyl-CoA + Acetyl-CoA. Acetyl-CoA + Butanoyl-CoA <=> CoA + 3-Oxohexanoyl-CoA (R01177, EC 2.3.1.16, 2.3.1.9). Catalysed by acetyl-CoA C-acetyltransferase: SA2016_1982, SA2016_2015, SA2016_2252, SA2016_3032, SA2016_3079, SA2016_3267; acetyl-CoA acyltransferase: SA2016_1890.
25) Butanoyl-CoA <=> Crotonoyl-CoA. Butanoyl-CoA + FAD <=> FADH2 + Crotonoyl-CoA (R01175, EC 1.3.3.6, 1.3.8.7). Catalysed by acyl-CoA oxidase: SA2016_2013; acyl-CoA dehydrogenase: SA2016_2249.
26) Crotonoyl-CoA <=> (S)-3-Hydroxybutanoyl-CoA. Reaction R03026. No gene is listed for this step.
27) (S)-3-Hydroxybutanoyl-CoA <=> Acetoacetyl-CoA. Reaction R01975. No gene is listed for this step.
28) Acetoacetyl-CoA <=> Acetyl-CoA. 2 Acetyl-CoA <=> CoA + Acetoacetyl-CoA (R00238, EC 2.3.1.16, 2.3.1.9). Catalysed by acetyl-CoA C-acetyltransferase: SA2016_1982, SA2016_2015, SA2016_2252, SA2016_3032, SA2016_3079, SA2016_3267; acetyl-CoA acyltransferase: SA2016_1890.

Fatty acid biosynthesis, initiation (module M00082, partly present):
1) Acetyl-CoA => Malonyl-CoA. ATP + Acetyl-CoA + HCO3- <=> ADP + Orthophosphate + Malonyl-CoA (R00742, EC 6.4.1.2). Catalysed by acetyl-CoA carboxylase, biotin carboxylase subunit: SA2016_3766, SA2016_3983; acetyl-CoA carboxylase biotin carboxyl carrier protein: SA2016_3765, SA2016_3984; acetyl-CoA/propionyl-CoA/long-chain acyl-CoA carboxylase, biotin carboxylase, biotin carboxyl carrier protein: SA2016_1534, SA2016_3496.
2) Malonyl-CoA => Malonyl-[acyl-carrier protein]. Malonyl-CoA + Acyl-carrier protein <=> CoA + Malonyl-[acyl-carrier protein] (R01626, EC 2.3.1.39). Catalysed by [acyl-carrier-protein] S-malonyltransferase: SA2016_2374.
3) From the substrate of step 1: Acetyl-CoA => Acetyl-[acyl-carrier protein]. Reaction R01624. No gene is listed for this step.
4) Acetyl-[acyl-carrier protein] + Malonyl-[acyl-carrier protein] => Acetoacetyl-[acp]. Acetyl-[acyl-carrier protein] + Malonyl-[acyl-carrier protein] <=> Acetoacetyl-[acp] + CO2 + Acyl-carrier protein (R04355, EC 2.3.1.179). Catalysed by 3-oxoacyl-[acyl-carrier-protein] synthase II: SA2016_2377, SA2016_3708.
* Alternative to steps 3-4: Acetyl-CoA + Malonyl-[acyl-carrier protein] => Acetoacetyl-[acp]. Acetyl-CoA + Malonyl-[acyl-carrier protein] <=> Acetoacetyl-[acp] + CoA + CO2 (R10707, EC 2.3.1.180). Catalysed by 3-oxoacyl-[acyl-carrier-protein] synthase III: SA2016_2375.

Further reactions:
* Acetoacetyl-[acp] => (3R)-3-Hydroxybutanoyl-[acyl-carrier protein]. (3R)-3-Hydroxybutanoyl-[acyl-carrier protein] + NADP+ <=> Acetoacetyl-[acp] + NADPH + H+ (R04533, EC 1.1.1.100). Catalysed by 3-oxoacyl-[acyl-carrier protein] reductase: SA2016_0034, SA2016_1996, SA2016_2016, SA2016_2199, SA2016_2219, SA2016_2253, SA2016_2873, SA2016_3975, SA2016_3976.
* Butyryl-[acp] + Malonyl-[acyl-carrier protein] => 3-Oxohexanoyl-[acp]. Butyryl-[acp] + Malonyl-[acyl-carrier protein] <=> 3-Oxohexanoyl-[acp] + CO2 + Acyl-carrier protein (R04952, EC 2.3.1.179). Catalysed by 3-oxoacyl-[acyl-carrier-protein] synthase II: SA2016_2377, SA2016_3708.
* 3-Oxohexanoyl-[acp] => (3R)-3-Hydroxyhexanoyl-[acyl-carrier protein]. (3R)-3-Hydroxyhexanoyl-[acyl-carrier protein] + NADP+ <=> 3-Oxohexanoyl-[acp] + NADPH + H+ (R04953, EC 1.1.1.100). Catalysed by 3-oxoacyl-[acyl-carrier protein] reductase: SA2016_0034, SA2016_1996, SA2016_2016, SA2016_2199, SA2016_2219, SA2016_2253, SA2016_2873, SA2016_3975, SA2016_3976.
* Hexanoyl-[acp] + Malonyl-[acyl-carrier protein] => 3-Oxooctanoyl-[acp]. Hexanoyl-[acp] + Malonyl-[acyl-carrier protein] <=> 3-Oxooctanoyl-[acp] + CO2 + Acyl-carrier protein (R04957, EC 2.3.1.179). Catalysed by 3-oxoacyl-[acyl-carrier-protein] synthase II: SA2016_2377, SA2016_3708.
* 3-Oxooctanoyl-[acp] => (3R)-3-Hydroxyoctanoyl-[acyl-carrier protein]. (3R)-3-Hydroxyoctanoyl-[acyl-carrier protein] + NADP+ <=> 3-Oxooctanoyl-[acp] + NADPH + H+ (R04536, EC 1.1.1.100). Catalysed by 3-oxoacyl-[acyl-carrier protein] reductase: SA2016_0034, SA2016_1996, SA2016_2016, SA2016_2199, SA2016_2219, SA2016_2253, SA2016_2873, SA2016_3975, SA2016_3976.
* Octanoyl-[acp] + Malonyl-[acyl-carrier protein] => 3-Oxodecanoyl-[acp]. Octanoyl-[acp] + Malonyl-[acyl-carrier protein] <=> 3-Oxodecanoyl-[acp] + CO2 + Acyl-carrier protein (R04960, EC 2.3.1.179). Catalysed by 3-oxoacyl-[acyl-carrier-protein] synthase II: SA2016_2377, SA2016_3708.
* 3-Oxodecanoyl-[acp] => (3R)-3-Hydroxydecanoyl-[acyl-carrier protein]. (3R)-3-Hydroxydecanoyl-[acyl-carrier protein] + NADP+ <=> 3-Oxodecanoyl-[acp] + NADPH (R04534, EC 1.1.1.100). Catalysed by 3-oxoacyl-[acyl-carrier protein] reductase: SA2016_0034, SA2016_1996, SA2016_2016, SA2016_2199, SA2016_2219, SA2016_2253, SA2016_2873, SA2016_3975, SA2016_3976.
* Decanoyl-[acp] + Malonyl-[acyl-carrier protein] => 3-Oxododecanoyl-[acp]. Decanoyl-[acp] + Malonyl-[acyl-carrier protein] <=> 3-Oxododecanoyl-[acp] + CO2 + Acyl-carrier protein (R04963, EC 2.3.1.179). Catalysed by 3-oxoacyl-[acyl-carrier-protein] synthase II: SA2016_2377, SA2016_3708.
* 3-Oxododecanoyl-[acp] => (3R)-3-Hydroxydodecanoyl-[acyl-carrier protein]. (3R)-3-Hydroxydodecanoyl-[acyl-carrier protein] + NADP+ <=> 3-Oxododecanoyl-[acp] + NADPH + H+ (R04964, EC 1.1.1.100). Catalysed by 3-oxoacyl-[acyl-carrier protein] reductase: SA2016_0034, SA2016_1996, SA2016_2016, SA2016_2199, SA2016_2219, SA2016_2253, SA2016_2873, SA2016_3975, SA2016_3976.
* Dodecanoyl-[acyl-carrier protein] + Malonyl-[acyl-carrier protein] => 3-Oxotetradecanoyl-[acp]. Dodecanoyl-[acyl-carrier protein] + Malonyl-[acyl-carrier protein] <=> 3-Oxotetradecanoyl-[acp] + CO2 + Acyl-carrier protein (R04726, EC 2.3.1.179). Catalysed by 3-oxoacyl-[acyl-carrier-protein] synthase II: SA2016_2377, SA2016_3708.
* 3-Oxotetradecanoyl-[acp] => (3R)-3-Hydroxytetradecanoyl-[acyl-carrier protein]. (3R)-3-Hydroxytetradecanoyl-[acyl-carrier protein] + NADP+ <=> 3-Oxotetradecanoyl-[acp] + NADPH + H+ (R04566, EC 1.1.1.100). Catalysed by 3-oxoacyl-[acyl-carrier protein] reductase: SA2016_0034, SA2016_1996, SA2016_2016, SA2016_2199, SA2016_2219, SA2016_2253, SA2016_2873, SA2016_3975, SA2016_3976.
* Tetradecanoyl-[acp] + Malonyl-[acyl-carrier protein] => 3-Oxohexadecanoyl-[acp]. Tetradecanoyl-[acp] + Malonyl-[acyl-carrier protein] <=> 3-Oxohexadecanoyl-[acp] + CO2 + Acyl-carrier protein (R04968, EC 2.3.1.179). Catalysed by 3-oxoacyl-[acyl-carrier-protein] synthase II: SA2016_2377, SA2016_3708.
* 3-Oxohexadecanoyl-[acp] => (3R)-3-Hydroxypalmitoyl-[acyl-carrier protein]. (3R)-3-Hydroxypalmitoyl-[acyl-carrier protein] + NADP+ <=> 3-Oxohexadecanoyl-[acp] + NADPH + H+ (R04543, EC 1.1.1.100). Catalysed by 3-oxoacyl-[acyl-carrier protein] reductase: SA2016_0034, SA2016_1996, SA2016_2016, SA2016_2199, SA2016_2219, SA2016_2253, SA2016_2873, SA2016_3975, SA2016_3976.
* (6Z,9Z,12Z,15Z,18Z,21Z)-Tetracosahexaenoyl-CoA => (2E,6Z,9Z,12Z,15Z,18Z,21Z)-Tetracosaheptaenoyl-CoA. (6Z,9Z,12Z,15Z,18Z,21Z)-Tetracosahexaenoyl-CoA + Oxygen <=> (2E,6Z,9Z,12Z,15Z,18Z,21Z)-Tetracosaheptaenoyl-CoA + Hydrogen peroxide (R07934, EC 1.3.3.6). Catalysed by acyl-CoA oxidase: SA2016_2013.
* (6Z,9Z,12Z,15Z,18Z)-Tetracosapentaenoyl-CoA => (2E,6Z,9Z,12Z,15Z,18Z)-Tetracosahexaenoyl-CoA. (6Z,9Z,12Z,15Z,18Z)-Tetracosapentaenoyl-CoA + Oxygen <=> (2E,6Z,9Z,12Z,15Z,18Z)-Tetracosahexaenoyl-CoA + Hydrogen peroxide (R07950, EC 1.3.3.6). Catalysed by acyl-CoA oxidase: SA2016_2013.
* Hexadecanoic acid => Palmitoyl-CoA. ATP + Hexadecanoic acid + CoA <=> AMP + Palmitoyl-CoA + Diphosphate (R01280, EC 6.2.1.3). Catalysed by long-chain-fatty-acid---CoA ligase: SA2016_1303, SA2016_1453, SA2016_1790.
* Hexadecanoyl-[acp] => 3-Oxostearoyl-[acp]. Hexadecanoyl-[acp] + Malonyl-[acyl-carrier protein] <=> 3-Oxostearoyl-[acp] + Acyl-carrier protein + CO2 (R07762, EC 2.3.1.179). Catalysed by 3-oxoacyl-[acyl-carrier-protein] synthase II: SA2016_2377, SA2016_3708.
* 3-Oxostearoyl-[acp] => (3R)-3-Hydroxyoctadecanoyl-[acyl-carrier protein]. 3-Oxostearoyl-[acp] + NADPH + H+ <=> (3R)-3-Hydroxyoctadecanoyl-[acyl-carrier protein] + NADP+ (R07763, EC 1.1.1.100). Catalysed by 3-oxoacyl-[acyl-carrier protein] reductase: SA2016_0034, SA2016_1996, SA2016_2016, SA2016_2199, SA2016_2219, SA2016_2253, SA2016_2873, SA2016_3975, SA2016_3976.

Modules complete in this genome:
* beta-Oxidation, acyl-CoA synthesis (M00086)
